Amino sugar and nucleotide sugar metabolism in an organism or community that the file does not name
Subsystem of cleanWorkspace (franciscozorrilla/Chalmers-iGEM2018), a genome-scale metabolic model of an organism or community that the file does not name. It holds 35 reactions and 30 genes.

- 2 chitin-component + H2O -> chitobiose in the system. HMR_3986, no gene assigned.
- chitobiose + H2O -> 2 N-acetylglucosamine in the system. HMR_3988 (EC 3.2.1.52), encoded by HEXB or HEXDC or HEXA.
- ATP + N-acetylglucosamine -> ADP + N-acetylglucosamine-6-phosphate in the system. HMR_4524 (EC 2.7.1.59), encoded by NAGK.
- H2O + N-acetylglucosamine-6-phosphate -> acetate + glucosamine-6-phosphate in the system. HMR_4629 (EC 3.5.1.25), encoded by AMDHD2.
- glucosamine-6-phosphate + H2O -> fructose-6-phosphate + ammonium in the system. HMR_4299 (EC 3.5.99.6), encoded by GNPDA1 or GNPDA2.
- fructose-6-phosphate + glutamine -> glucosamine-6-phosphate + glutamate in the system. HMR_4300 (EC 2.6.1.16), encoded by GFPT2 or GFPT1.
- acetyl-CoA + glucosamine-6-phosphate -> CoA + N-acetylglucosamine-6-phosphate in the system. HMR_4628 (EC 2.3.1.4), encoded by GNPNAT1.
- N-acetylglucosamine-6-phosphate -> N-acetylglucosamine-1-phosphate in the system. HMR_4631 (EC 5.4.2.3), encoded by PGM3.
- N-acetylglucosamine-1-phosphate + UTP -> PPi + UDP-N-acetylglucosamine in the system. HMR_4158 (EC 2.7.7.23), encoded by UAP1 or UAP1L1.
- UDP-N-acetyl-D-galactosamine <-> UDP-N-acetylglucosamine in the system. HMR_4159 (EC 5.1.3.7), encoded by GALE.
- H2O + UDP-N-acetylglucosamine -> N-acetyl-D-mannosamine + UDP in the system. HMR_4525 (EC 5.1.3.14), encoded by GNE.
- N-acetyl-D-mannosamine <-> N-acetylglucosamine in the system. HMR_4527 (EC 5.1.3.8), encoded by RENBP.
- ATP + N-acetyl-D-mannosamine -> ADP + N-acetylmannosamine-6-phosphate in the system. HMR_4528 (EC 2.7.1.60), encoded by GNE.
- H2O + N-acetylmannosamine-6-phosphate + PEP -> N-acetylneuraminate-9-phosphate + phosphate in the system. HMR_4529 (EC 2.5.1.56, 2.5.1.57), encoded by NANS.
- H2O + N-acetylneuraminate-9-phosphate -> N-acetylneuraminate + phosphate in the system. HMR_4530 (EC 3.1.3.29), encoded by NANP.
- H+ + N-acetylneuraminate + NADH + oxygen -> H2O + NAD+ + neungc in the system. HMR_4531 (EC 1.14.18.2), no gene assigned.
- CMP-neuNGc + PPi <-> CTP + neungc in the system. HMR_4532 (EC 2.7.7.43), encoded by CMAS.
- CMP-N-acetylneuraminate + PPi <-> CTP + N-acetylneuraminate in the system. HMR_4536 (EC 2.7.7.43), encoded by CMAS.
- CTP + N-acetylneuraminate -> CMP-N-acetylneuraminate + PPi in the system. HMR_8377 (EC 2.7.7.43), encoded by CMAS.
- N-acetyl-D-mannosamine + pyruvate <-> N-acetylneuraminate in the system. HMR_8373, no gene assigned.
- UDP-glucuronate -> CO2 + UDP-xylose in the system. UDP-D-Glucuronate Carboxy-Lyase (UDP-D-Xylose-Forming) (EC 4.1.1.35), encoded by UXS1.
- ATP + glucosamine -> ADP + glucosamine-6-phosphate in the system. HMR_4494 (EC 2.7.1.1), encoded by GCK or HKDC1 or HK1 or HK2 or HK3.
- CMP-neuNGc + H2O + NAD+ -> CMP-N-acetylneuraminate + H+ + NADH + oxygen in the system. HMR_4533 (EC 1.14.18.2), no gene assigned.
- CMP-neuNGc + H2O + NADP+ -> CMP-N-acetylneuraminate + H+ + NADPH + oxygen in the system. HMR_4534 (EC 1.14.18.2), no gene assigned.
- dTTP + glucose-1-phosphate -> dTDP-glucose + PPi in the system. HMR_7696, no gene assigned.
- dTDP-glucose -> 4,6-dideoxy-4-oxo-dTDP-D-glucose + H2O in the system. HMR_7697 (EC 4.2.1.46), encoded by TGDS.
- 4,6-dideoxy-4-oxo-dTDP-D-glucose -> dTDP-4-dehydro-6-deoxy-L-mannose in the system. HMR_8674, no gene assigned.
- dTDP-4-dehydro-6-deoxy-L-mannose + H+ + NADPH -> dTDP-6-deoxy-L-mannose + NADP+ in the system. HMR_8675, no gene assigned.
- dTDP-galactose <-> dTDP-glucose in the system. HMR_7698 (EC 5.1.3.2), encoded by GALE.
- ATP + N-acetylgalactosamine -> ADP + N-acetylgalactosamine-1-phosphate in the system. HMR_8366, no gene assigned.
- N-acetylgalactosamine-1-phosphate + UTP -> PPi + UDP-N-acetyl-D-galactosamine in the system. HMR_8368, no gene assigned.
- ITP + N-acetylgalactosamine -> IDP + N-acetylgalactosamine-1-phosphate in the system. HMR_8367, no gene assigned.
- H2O + mannose-6-phosphate + PEP -> 3-deoxy-D-glycero-D-galacto-2-nonulosonic acid-9-phosphate + phosphate in the system. HMR_8371, encoded by NANS.
- 3-deoxy-D-glycero-D-galacto-2-nonulosonic acid-9-phosphate + H2O -> 3-deoxy-D-glycero-D-galacto-2-nonulosonic acid + phosphate in the system. HMR_8372, no gene assigned.
- chitin-component + H2O -> N-acetylglucosamine in the system. HMR_8375 (EC 3.2.1.14), encoded by MANSC1 or CHI3L1 or CHIT1 or CHIA or CHIA.

Genes: HEXB, HEXDC, HEXA, UXS1, UAP1, UAP1L1, GALE, GNPDA1, GNPDA2, GFPT2, GFPT1, GCK, HKDC1, HK1, HK2, HK3, NAGK, GNE, RENBP, NANS, NANP, CMAS, GNPNAT1, AMDHD2, PGM3, TGDS, MANSC1, CHI3L1, CHIT1, CHIA